Porphyrin and chlorophyll metabolism in Tropheryma whipplei str. Twist
Subsystem of Tropheryma whipplei str. Twist (ModelSEED/ProjectNotebooks), a genome-scale metabolic model of Tropheryma whipplei str. Twist. It holds 13 reactions and 11 genes.
The model file names no subsystems; reactions are grouped by the subsystem or pathway that their identifiers have in BiGG, VMH, KEGG or MetaCyc, so a group may be only a fragment of its pathway.

- 5-Aminolevulinate ⇌ L-Glutamate1-semialdehyde in the cytosol. (S)-4-Amino-5-oxopentanoate 4,5-aminomutase (EC 5.4.3.8), encoded by peg_729.
- NADPH + L-Glutamyl-tRNA-Glu + H+ ⇌ tRNA-Glu + NADP + L-Glutamate1-semialdehyde in the cytosol. L-glutamate-semialdehyde: NADP+ (EC 1.2.1.70), encoded by peg_736.
- ATP + tRNA-Glu + L-Glutamate + H+ → L-Glutamyl-tRNA-Glu + AMP + PPi in the cytosol. L-Glutamate:tRNA(Glu) ligase (AMP-forming) (EC 6.1.1.17, 6.1.1.24), encoded by peg_209.
- 4 ATP + 4 L-Glutamine + Adenosyl cobyrinate diamide + 4 H2O ⇌ 4 ADP + 4 L-Glutamate + Adenosylcobyric acid + 4 H+ + 4 Phosphate in the cytosol. adenosylcobyric acid synthase (glutamine-hydrolysing) (EC 6.3.5.10), encoded by peg_497.
- 2 5-Aminolevulinate → Porphobilinogen + 2 H2O + H+ in the cytosol. 5-Aminolevulinate hydro-lyase(adding 5-aminolevulinate and (EC 4.2.1.24), encoded by peg_730.
- 4 Porphobilinogen + H2O → 4 NH3 + Hydroxymethylbilane in the cytosol. Porphobilinogen ammonia-lyase (polymerizing) (EC 2.5.1.61, 4.3.1.8), encoded by peg_732.
- Hydroxymethylbilane ⇌ H2O + UroporphyrinogenIII in the cytosol. Hydroxymethylbilane hydro-lyase(cyclizing) (EC 4.2.1.75), encoded by peg_731.
- 4 H+ + UroporphyrinogenIII ⇌ CoproporphyrinogenIII + 4 CO2 in the cytosol. Uroporphyrinogen-III carboxy-lyase (EC 4.1.1.37), encoded by peg_735.
- CoproporphyrinogenIII + O2 + 2 H+ ⇌ 2 H2O + ProtoporphyrinogenIX + 2 CO2 in the cytosol. Coproporphyrinogen:oxygen oxidoreductase(decarboxylating) (EC 1.3.3.3), encoded by GAP.
- 3 O2 + 2 ProtoporphyrinogenIX ⇌ 2 Protoporphyrin + 6 H2O in the cytosol. Protoporphyrinogen-IX:oxygen oxidoreductase (EC 1.3.3.4), encoded by GAP.
- Protoporphyrin + Fe2+ ⇌ 2 H+ + Heme in the cytosol. Protoporphyrin ferro-lyase (EC 4.99.1.1), encoded by peg_733.
- Farnesyldiphosphate + H2O + Heme ⇌ PPi + hemeO in the cytosol. Heme O synthase (EC 2.5.1.-), encoded by peg_339.
- UroporphyrinogenI + 4 H+ ⇌ CoproporphyrinogenI + 4 CO2 in the cytosol. Uroporphyrinogen I carboxy-lyase (EC 4.1.1.37), encoded by peg_735.